One subsystem of Andres (Talon-Jost/SynCom), a genome-scale metabolic model of an organism or community that the file does not name: 8 reactions and 1 gene.

- H+ + NADH + Glycerone-phosphate → NAD + Glycerol-3-phosphate in the cytosol. sn-Glycerol-3-phosphate:NAD+ 2-oxidoreductase (EC 1.1.1.8), encoded by gnl_DSMZ_unitig_0_quiver_consensus_1914091_1915110. KEGG R00842; MetaNetX MNXR99876.
- Glycerol-3-phosphate + Menaquinone 7 → Glycerone-phosphate + mql7 in the cytosol. glycerol-3-phosphate dehydrogenase (menaquinone 7) (EC 1.1.5.3), no gene assigned.
- Glycerol-3-phosphate + Ubiquinone-8 → Glycerone-phosphate + Ubiquinol-8 in the cytosol. sn-glycerol 3-phosphate:ubiquinone-8 oxidoreductase (EC 1.1.5.3), no gene assigned.
- Glycerol-3-phosphate + Menaquinone 8 → Glycerone-phosphate + Menaquinol 8 in the cytosol. glycerol-3-phosphate dehydrogenase (menaquinone-8) (EC 1.1.5.3), no gene assigned.
- Glycerol-3-phosphate + 2-Demethylmenaquinone 8 → Glycerone-phosphate + 2-Demethylmenaquinol 8 in the cytosol. anaerobic glycerol-3-phosphate dehydrogenase (EC 1.1.5.3), no gene assigned.
- Glycerol-3-phosphate + methylmenaquinone 7 → Glycerone-phosphate + methymenaquinol 7 in the cytosol. glycerol-3-phosphate dehydrogenase (methylmenaquinone 7) (EC 1.1.5.3), no gene assigned.
- Glycerol-3-phosphate + Q → Glycerone-phosphate + QH2 in the cytosol. sn-glycerol 3-phosphate:ubiquinone oxidoreductase (EC 1.1.5.3), no gene assigned.
- Glycerol-3-phosphate + Chinone → Glycerone-phosphate + Quinol in the cytosol. sn-glycerol 3-phosphate:quinone oxidoreductase (EC 1.1.5.3), no gene assigned.

Subsystem: glycerol-3-phosphate shuttle